Pyruvate metabolism in an organism or community that the file does not name
Subsystem of SRR9220809.asm1 (Gibbons-Lab/2021_microbiome_course_data), a genome-scale metabolic model of an organism or community that the file does not name. It holds 12 reactions and 13 genes.
The model file names no subsystems; reactions are grouped by the subsystem or pathway that their identifiers have in BiGG, VMH, KEGG or MetaCyc, so a group may be only a fragment of its pathway.

1. Acetate kinase (ACKr), EC 2.7.2.1, 2.7.2.15
   Acetate + ATP <-> Acetyl phosphate + ADP  (cytosol)
   Genes: k141_35_281 or k141_35_477
   Rhea 11352, 11353; KEGG R00315; MetaNetX MNXR95269

2. Phosphotransacetylase (PTAr), EC 2.3.1.8
   Acetyl-CoA + Phosphate <-> Acetyl phosphate + Coenzyme A  (cytosol)
   Genes: k141_35_282
   Rhea 19521, 19522; KEGG R00230; MetaNetX MNXR103319

3. Alcohol dehydrogenase (L-lactaldehyde) (ALCD22_L), EC 1.1.1.21, 1.1.1.6, 1.1.1.78
   L-Lactaldehyde + Nicotinamide adenine dinucleotide <-> H+ + Methylglyoxal + Nicotinamide adenine dinucleotide - reduced  (cytosol)
   Genes: k141_35_153
   KEGG R02531, R10715; MetaNetX MNXR95715

4. Aldose reductase (acetol) (ALR3)
   Acetol cytosol + H+ + Nicotinamide adenine dinucleotide phosphate - reduced -> (S)-Propane-1,2-diol + Nicotinamide adenine dinucleotide phosphate  (cytosol)
   Genes: k141_12_5 or k141_34_148
   MetaNetX MNXR95789

5. Lactate racemase (LacR), EC 5.1.2.1
   L-Lactate <-> D-Lactate  (cytosol)
   Genes: k141_22_131
   Rhea 10960, 10961; KEGG R01450; MetaNetX MNXR101281

6. D-lactate dehydrogenase (LDH_D), EC 1.1.1.28
   D-Lactate + Nicotinamide adenine dinucleotide <-> H+ + Nicotinamide adenine dinucleotide - reduced + Pyruvate  (cytosol)
   Genes: k141_34_160
   Rhea 16369, 16370; KEGG R00704; MetaNetX MNXR101037

7. Pyruvate formate lyase (PFL), EC 2.3.1.54
   Coenzyme A + Pyruvate -> Acetyl-CoA + Formate  (cytosol)
   Genes: k141_20_102 or (k141_20_101 and k141_20_102)
   Rhea 11844, 11845; KEGG R00212; MetaNetX MNXR102514

8. Acetaldehyde dehydrogenase (acetylating) (ACALD), EC 1.2.1.10
   Acetaldehyde + Coenzyme A + Nicotinamide adenine dinucleotide <-> Acetyl-CoA + H+ + Nicotinamide adenine dinucleotide - reduced  (cytosol)
   Genes: k141_34_148 or k141_35_487
   Rhea 23288, 23289; KEGG R00228; MetaNetX MNXR95210

9. Pyruvate flavodoxin oxidoreductase (PFOR), EC 1.2.7.-, 1.2.7.1
   Coenzyme A + Flavodoxin (oxidized) - obsolete + H+ + Pyruvate -> Acetyl-CoA + CO2 + Flavodoxin (reduced) - obsolete  (cytosol)
   KEGG R10866; MetaNetX MNXR102515

10. Sodium transport out via ABC system (NAabcO), EC 3.6.3.15, 3.6.3.7
   ATP [cytosol] + H2O [cytosol] + Sodium [cytosol] -> ADP [cytosol] + H+ [cytosol] + Sodium [extracellular space] + Phosphate [cytosol]
   Genes: k141_22_201
   Rhea 14633, 14634; MetaNetX MNXR101802

11. Alcohol dehydrogenase  reverse rxn  acetaldehyde   ethanol (ALCD2ir), EC 1.1.1.1, 1.1.1.71
   Acetaldehyde + H+ + Nicotinamide adenine dinucleotide - reduced <-> Ethanol + Nicotinamide adenine dinucleotide  (cytosol)
   Genes: k141_34_59 or k141_35_153
   Rhea 25290, 25291; KEGG R00754; MetaNetX MNXR95725

12. Alcohol dehydrogenase (ethanol) (ALCD2x), EC 1.1.1.1, 1.1.1.71
   Ethanol + Nicotinamide adenine dinucleotide <-> Acetaldehyde + H+ + Nicotinamide adenine dinucleotide - reduced  (cytosol)
   Genes: k141_34_148 or k141_34_59 or k141_35_153 or k141_35_487
   Rhea 25290, 25291; KEGG R00754; MetaNetX MNXR95725